# Cardiolipin Biosynthesis CL(16:1(9Z)/14:0/22:5(4Z,7Z,10Z,13Z,16Z)/16:0) (SMP0283817)

Organism: Mus musculus
Category: Metabolite Pathway / Metabolic

## Description
Cardiolipin (CL) is an important component of the inner mitochondrial membrane where it constitutes about 20% of the total lipid composition. It is essential for the optimal function of numerous enzymes that are involved in mitochondrial energy metabolism (Wikipedia). Cardiolipin biosynthesis occurs mainly in the mitochondria, but there also exists an alternative synthesis route for CDP-diacylglycerol that takes place in the endoplasmic reticulum. This second route may supplement this pathway. All membrane-localized enzymes are coloured dark green in the image. First, dihydroxyacetone phosphate (or glycerone phosphate) from glycolysis is used by the cytosolic enzyme glycerol-3-phosphate dehydrogenase [NAD(+)] to synthesize sn-glycerol 3-phosphate. Second, the mitochondrial outer membrane enzyme glycerol-3-phosphate acyltransferase esterifies an acyl-group to the sn-1 position of sn-glycerol 3-phosphate to form 1-acyl-sn-glycerol 3-phosphate (lysophosphatidic acid or LPA). Third, the enzyme 1-acyl-sn-glycerol-3-phosphate acyltransferase converts LPA into phosphatidic acid (PA or 1,2-diacyl-sn-glycerol 3-phosphate) by esterifying an acyl-group to the sn-2 position of the glycerol backbone. PA is then transferred to the inner mitochondrial membrane to continue cardiolipin synthesis. Fourth, magnesium-dependent phosphatidate cytidylyltransferase catalyzes the conversion of PA into CDP-diacylglycerol. Fifth, CDP-diacylglycerol--glycerol-3-phosphate 3-phosphatidyltransferase synthesizes phosphatidylglycerophosphate (PGP). Sixth, phosphatidylglycerophosphatase and protein-tyrosine phosphatase dephosphorylates PGP to form phosphatidylglycerol (PG). Last, cardiolipin synthase catalyzes the synthesis of cardiolipin by transferring a phosphatidyl group from a second CDP-diacylglycerol to PG. It requires a divalent metal cation cofactor.

## Reactions among these elements
1. Dihydroxyacetone phosphate + NADH => Glycerol 3-phosphate + NAD; enzyme: Glycerol-3-phosphate dehydrogenase [NAD(+)], cytoplasmic (Gpd1)

## Proteins
Glycerol-3-phosphate dehydrogenase [NAD(+)], cytoplasmic (Gpd1, P13707); Glycerol-3-phosphate dehydrogenase [NAD(+)], cytoplasmic (Gpd1, Q5DTS5); 1-Acyl-sn-glycerol-3-phosphate acyltransferase epsilon (Agpat5, Q9D1E8); 1-acyl-sn-glycerol-3-phosphate acyltransferase epsilon (Agpat5, Q8CGN6); Phosphatidate cytidylyltransferase 2 (Cds2, Q99L43); Phosphatidate cytidylyltransferase 2 (Cds2, Q6NSU1); CDP-diacylglycerol--glycerol-3-phosphate 3-phosphatidyltransferase, mitochondrial (Pgs1, Q8BHF7); CDP-diacylglycerol--glycerol-3-phosphate 3-phosphatidyltransferase, mitochondrial (Pgs1, Q8R4R7); Phosphatidylglycerophosphatase and protein-tyrosine phosphatase 1 (Ptpmt1, Q66GT5); Phosphatidylglycerophosphatase and protein-tyrosine phosphatase 1 (Ptpmt1, Q9D622); Glycerol-3-phosphate acyltransferase; Cardiolipin synthase

## Genes in the diagram
Gpam, Crls1

## Metabolites
CDP-DG(16:1(9Z)/14:0); CDP-DG(22:5(4Z,7Z,10Z,13Z,16Z)/16:0); Coenzyme A; Cytidine monophosphate; Cytidine triphosphate; Dihydroxyacetone phosphate; Glycerol 3-phosphate; Hydrogen Ion; LysoPA(16:1(9Z)/0:0); NAD; NADH; PA(16:1(9Z)/14:0); PG(16:0/16:0); PGP(16:1(9Z)/14:0); Phosphate; Pyrophosphate; Tetradecanoyl-CoA ; Water

## References
PMID 3027100, PMID 3755721, PMID 3015943, PMID 1721057, PMID 16682971, PMID 16141072